Polycyclic aromatic hydrocarbon degradation in Rhizobium tropici CIAT 899
Subsystem of Path2Models BMID000000142381, a genome-scale metabolic model of Rhizobium tropici CIAT 899. It holds 4 reactions and 4 genes.
The model assigns no subsystems; reactions are grouped by the KEGG pathway of their KEGG reaction, so a group may be only a fragment of its pathway. Arrows are two-way because the pipeline did not curate directions.

1. Protocatechuate:oxygen 3,4-oxidoreductase (decyclizing) (MNXR4119_i), EC 1.13.11.3
   2 H(+) + 3-carboxy-cis,cis-muconate(3-) ⇌ 3,4-dihydroxybenzoate + dioxygen  (intracellular)
   Genes: RTCIAT899_PC07370 or RTCIAT899_PC07375
   KEGG R01631

2. Protocatechuate:oxygen 4,5-oxidoreductase (decyclizing) (MNXR56771_i), EC 1.13.11.8
   H(+) + 4-Carboxy-2-hydroxymuconate semialdehyde ⇌ 3,4-dihydroxybenzoate + dioxygen  (intracellular)
   Genes: RTCIAT899_PC02990
   KEGG R01632

3. 4,5-Dihydroxyphthalate carboxy-lyase (3,4-dihydroxybenzoate-forming) (MNXR7053_i), EC 4.1.1.55
   H(+) + 4,5-dihydroxyphthalate(2-) ⇌ CO(2) + 3,4-dihydroxybenzoate  (intracellular)
   Genes: RTCIAT899_PC06700
   KEGG R01635

4. 4-Hydroxyphthalate carboxy-lyase (MNXR41871_i), EC 4.1.1.55
   H(+) + 4-Hydroxyphthalate ⇌ CO(2) + 3-hydroxybenzoate  (intracellular)
   Genes: RTCIAT899_PC06700
   KEGG R05375

Genes: RTCIAT899_PC07370, RTCIAT899_PC07375, RTCIAT899_PC02990, RTCIAT899_PC06700